De Novo Triacylglycerol Biosynthesis TG(i-21:0/a-17:0/8:0) (PW166359)

Organism: Bos taurus
Category: Metabolic
Propagated by homology from PW042059

Summary
A triglyceride (TG, triacylglycerol, TAG, or triacylglyceride) is an ester derived from glycerol and three fatty acids. Triglycerides are the main constituents of body fat in humans and other animals, as well as vegetable fat. They are also present in the blood to enable the bidirectional transference of adipose fat and blood glucose from the liver, and are a major component of human skin oils. (Wikipedia) De novo biosynthesis of triglycerides is also known as the phosphatidic acid pathway, and it is mainly associated with the liver and adipose tissue. All membrane-localized enzymes are coloured dark green in the image. First, dihydroxyacetone phosphate (or glycerone phosphate) from glycolysis is used by the cytosolic enzyme glycerol-3-phosphate dehydrogenase [NAD(+)] to synthesize sn-glycerol 3-phosphate. Second, the mitochondrial outer membrane enzyme glycerol-3-phosphate acyltransferase esterifies an acyl-group to the sn-1 position of sn-glycerol 3-phosphate to form 1-acyl-sn-glycerol 3-phosphate (lysophosphatidic acid or LPA). The next three steps are localized to the endoplasmic reticulum membrane. The enzyme 1-acyl-sn-glycerol-3-phosphate acyltransferase converts LPA into phosphatidic acid (1,2-diacyl-sn-glycerol 3-phosphate) by esterifying an acyl-group to the sn-2 position of the glycerol backbone. Next, magnesium-dependent phosphatidate phosphatase catalyzes the conversion of phosphatidic acid into diacylglycerol. Last, the enzyme diacylglycerol O-acyltransferase synthesizes triacylglycerol from diacylglycerol and a fatty acyl-CoA.

Proteins
Glycerol-3-phosphate dehydrogenase [NAD(+)], cytoplasmic (GPD1, Q5EA88)

Metabolites
Anteisoheptadecanoyl-CoA; Coenzyme A; DG(i-21:0/a-17:0/0:0); Dihydroxyacetone phosphate; Glycerol 3-phosphate; Hydrogen Ion; Isoheneicosanoyl-CoA; LysoPA(i-21:0/0:0); NAD; NADH; Octanoyl-CoA; PA(i-21:0/a-17:0); Phosphate; TG(i-21:0/a-17:0/8:0); Water

Reactions among these elements
1. Dihydroxyacetone phosphate + NADH => Glycerol 3-phosphate + NAD; catalysed by Glycerol-3-phosphate dehydrogenase [NAD(+)], cytoplasmic (GPD1)
2. Isoheneicosanoyl-CoA + Glycerol 3-phosphate => Coenzyme A + LysoPA(i-21:0/0:0); catalysed by Glycerol-3-phosphate acyltransferase (GNPAT)
3. LysoPA(i-21:0/0:0) + Anteisoheptadecanoyl-CoA => Coenzyme A + PA(i-21:0/a-17:0); catalysed by 1-Acyl-sn-glycerol-3-phosphate acyltransferase (AGPAT1)
4. PA(i-21:0/a-17:0) + Water => DG(i-21:0/a-17:0/0:0) + Phosphate; catalysed by Phosphatidate phosphatase
5. DG(i-21:0/a-17:0/0:0) + Octanoyl-CoA => TG(i-21:0/a-17:0/8:0) + Coenzyme A; catalysed by Diacylglycerol O-acyltransferase